One subsystem of model (C-CoMP-STC/GEM-mit1002), a genome-scale metabolic model of an organism or community that the file does not name: 4 reactions and 2 genes.
The model file names no subsystems; reactions are grouped by the subsystem or pathway that their identifiers have in BiGG, VMH, KEGG or MetaCyc, so a group may be only a fragment of its pathway.

1. S-Formylglutathione hydrolase, EC 3.1.2.12
   H2O + S-Formylglutathione ⇌ GSH + Formate + H+  (cytosol)
   Genes: GCF_001077695.1_assembly_NZ_JXRW01000047.1_36_CDS
   Rhea 14962, 14964; KEGG R00527; MetaNetX MNXR104357

2. S-(hydroxymethyl)glutathione synthase, EC 4.4.1.22
   GSH + Formaldehyde ⇌ S-(Hydroxymethyl)glutathione  (cytosol)
   Rhea 22489, 22491; KEGG R06982; MetaNetX MNXR99239

3. ATP:D-fructose-6-phosphate 1-phosphotransferase, EC 2.7.1.11
   D-fructose-6-phosphate + ATP → D-fructose-1,6-bisphosphate + ADP + H+  (cytosol)
   Rhea 16112; KEGG R00756; MetaNetX MNXR138694

4. D-fructose-1,6-bisphosphate D-glyceraldehyde-3-phosphate-lyase (glycerone-phosphate-forming), EC 4.1.2.13
   D-fructose-1,6-bisphosphate ⇌ Glycerone-phosphate + Glyceraldehyde3-phosphate  (cytosol)
   Genes: GCF_001077695.1_assembly_NZ_JXRW01000005.1_95_CDS
   Rhea 14732; KEGG R01068; MetaNetX MNXR99459

Genes: GCF_001077695.1_assembly_NZ_JXRW01000005.1_95_CDS, GCF_001077695.1_assembly_NZ_JXRW01000047.1_36_CDS

Subsystem: Methane metabolism